AGORA2 Escherichia coli MS 45 1: Taurine and hypotaurine metabolism
Organism: Escherichia coli MS 45 1
3 reactions and 7 genes.

reaction | equation | compartment | EC | gene rule | PMID
LCYSTCBOXL: 3-Sulfoalanine Carboxy-Lyase | L-cysteate(1-) + proton → Carbon dioxide + Taurine | cytosol | 4.1.1.15, 4.1.1.29 | WP_001295380.1 or WP_000978663.1 | -
TAUAT: L-arginine:taurine amidinotransferase | L-arginine + Taurine ⇌ Ornithine + Taurocyamine | cytosol | - | HMPREF9531_RS13215 or HMPREF9531_RS12385 or HMPREF9531_RS02310 or HMPREF9531_RS17920 | -
r0381: Hypotaurine:NAD+ Oxidoreductase | Water + Hypotaurine + Nicotinamide adenine dinucleotide ⇌ proton + Nicotinamide adenine dinucleotide - reduced + Taurine | cytosol | - | WP_000160834.1 | -